Path2Models BMID000000142726: Carbon fixation pathways in prokaryotes
Organism: Streptococcus pyogenes M1 476
14 reactions and 29 genes.
The model assigns no subsystems; reactions are grouped by the KEGG pathway of their KEGG reaction, so a group may be only a fragment of its pathway. Arrows are two-way because the pipeline did not curate directions.

1. Acetyl-CoA:acetyl-CoA C-acetyltransferase, EC 2.3.1.16, 2.3.1.9
   CoA + acetoacetyl-CoA(4-) <-> 2 acetyl-CoA(4-)  (intracellular)
   Genes: M1GAS476_0157 or M1GAS476_0489 or M1GAS476_1422

2. acetyl-CoA:phosphate acetyltransferase, EC 2.3.1.8
   CoA + acetyl phosphate(2-) <-> acetyl-CoA(4-) + phosphate  (intracellular)
   Genes: M1GAS476_0909

3. Acetyl-CoA:carbon-dioxide ligase (ADP-forming), EC 6.4.1.2
   H(+) + malonyl-CoA(5-) + ADP + phosphate <-> acetyl-CoA(4-) + ATP + bicarbonate  (intracellular)
   Genes: M1GAS476_1563 or M1GAS476_1564 or M1GAS476_1565 or M1GAS476_1567

4. Pyruvate:carbon-dioxide ligase (ADP-forming), EC 6.4.1.1
   pyruvate + ATP + bicarbonate <-> H(+) + oxaloacetate + ADP + phosphate  (intracellular)
   Genes: M1GAS476_0950 or M1GAS476_0959 or M1GAS476_0965

5. phosphate:oxaloacetate carboxy-lyase (adding phosphate;phosphoenolpyruvate-forming), EC 4.1.1.31
   H(+) + oxaloacetate + phosphate <-> CO(2) + H2O + phosphoenolpyruvate  (intracellular)
   Genes: M1GAS476_0559

6. pyruvate:ferredoxin 2-oxidoreductase (CoA-acetylating), EC 1.2.7.-, 1.2.7.1
   H(+) + CO(2) + reduced ferredoxin + acetyl-CoA(4-) <-> CoA + oxidized ferredoxin + pyruvate  (intracellular)
   Genes: M1GAS476_0814 or M1GAS476_0815 or M1GAS476_0817 or M1GAS476_0818 or M1GAS476_1649 or M1GAS476_1792

7. 2-oxoglutarate:ferredoxin oxidoreductase (decarboxylating), EC 1.2.7.3
   2 H(+) + CO(2) + 2 reduced ferredoxin + succinyl-CoA(5-) <-> CoA + 2 oxidized ferredoxin + 2-oxoglutarate  (intracellular)
   Genes: M1GAS476_0818

8. ATP:pyruvate,phosphate phosphotransferase, EC 2.7.9.1
   pyruvate + ATP + phosphate <-> H(+) + diphosphate(3-) + AMP + phosphoenolpyruvate  (intracellular)
   Genes: M1GAS476_1588

9. ATP:pyruvate,water phosphotransferase, EC 2.7.9.2
   H2O + pyruvate + ATP <-> 2 H(+) + AMP + phosphoenolpyruvate + phosphate  (intracellular)
   Genes: M1GAS476_1043

10. acetyl-CoA:oxaloacetate C-acetyltransferase [(pro-S)-carboxymethyl-forming, ADP-phosphorylating], EC 2.3.3.8, 4.1.3.6
   CoA + citrate + ATP <-> acetyl-CoA(4-) + oxaloacetate + ADP + phosphate  (intracellular)
   Genes: M1GAS476_0960 or M1GAS476_0962 or M1GAS476_0963

11. ATP:acetate phosphotransferase, EC 2.7.2.1, 2.7.2.15
   acetyl phosphate(2-) + ADP <-> acetate + ATP  (intracellular)
   Genes: M1GAS476_0131

12. 5,10-methylenetetrahydrofolate:NADP+ oxidoreductase, EC 1.5.1.5
   (6R)-5,10-methylenetetrahydrofolate + NADP(+) <-> (6R)-5,10-methenyltetrahydrofolate + NADPH  (intracellular)
   Genes: M1GAS476_1297

13. 5,10-Methenyltetrahydrofolate 5-hydrolase (decyclizing), EC 3.5.4.9, 6.3.4.3
   H2O + (6R)-5,10-methenyltetrahydrofolate <-> H(+) + 10-formyltetrahydrofolate(2-)  (intracellular)
   Genes: M1GAS476_1297

14. Formate:tetrahydrofolate ligase (ADP-forming), EC 3.5.4.9, 6.3.4.3
   ATP + formate + (6S)-5,6,7,8-tetrahydrofolate <-> 10-formyltetrahydrofolate(2-) + ADP + phosphate  (intracellular)
   Genes: M1GAS476_0984 or M1GAS476_1822 or M1GAS476_0048 or M1GAS476_0049

Genes: M1GAS476_0157, M1GAS476_0489, M1GAS476_1422, M1GAS476_0909, M1GAS476_0131, M1GAS476_0559, M1GAS476_1588, M1GAS476_1563, M1GAS476_1564, M1GAS476_1565, M1GAS476_1567, M1GAS476_1297, M1GAS476_0984, M1GAS476_1822, M1GAS476_0048, M1GAS476_0049, M1GAS476_0814, M1GAS476_0815, M1GAS476_0817, M1GAS476_0818, M1GAS476_1649, M1GAS476_1792, M1GAS476_0950, M1GAS476_0959, M1GAS476_0965, M1GAS476_1043, M1GAS476_0960, M1GAS476_0962, M1GAS476_0963